One subsystem of iECDH10B_1368 (pascalaldo/bigg_models_data), a genome-scale metabolic model of an organism or community that the file does not name: 8 reactions and 10 genes.

1. Isocitrate lyase, EC 4.1.3.1
   Isocitrate => Glyoxylate + Succinate  (cytosol)
   Genes: ECDH10B_4204

2. malate synthase, EC 2.3.3.9
   H2O + Glyoxylate + Acetyl-CoA => L-Malate + H+ + Coenzyme A  (cytosol)
   Genes: ECDH10B_4203 or ECDH10B_3152

3. malic enzyme (NAD), EC 1.1.1.38, 1.1.1.39
   Nicotinamide adenine dinucleotide + L-Malate => Nicotinamide adenine dinucleotide - reduced + Pyruvate + CO2  (cytosol)
   Genes: ECDH10B_1610

4. malic enzyme (NADP), EC 1.1.1.40
   L-Malate + Nicotinamide adenine dinucleotide phosphate => Pyruvate + CO2 + Nicotinamide adenine dinucleotide phosphate - reduced  (cytosol)
   Genes: ECDH10B_2628

5. inorganic diphosphatase, EC 3.6.1.1
   Diphosphate + H2O => H+ + 2 Phosphate  (cytosol)
   Genes: ECDH10B_2912 or ECDH10B_4421 or ECDH10B_2668

6. inorganic triphosphatase, EC 3.6.1.25
   H2O + Inorganic triphosphate => Diphosphate + H+ + Phosphate  (cytosol)
   Genes: ECDH10B_2668 or ECDH10B_2912

7. phosphoenolpyruvate carboxylase, EC 4.1.1.31
   Phosphoenolpyruvate + H2O + CO2 => Oxaloacetate + H+ + Phosphate  (cytosol)
   Genes: ECDH10B_4144

8. phosphoenolpyruvate carboxykinase, EC 4.1.1.49
   Oxaloacetate + ATP => Phosphoenolpyruvate + CO2 + ADP  (cytosol)
   Genes: ECDH10B_3578

Subsystem: Anaplerotic Reactions